Organism: Bos taurus
Category: Metabolic

Description
A triglyceride (TG, triacylglycerol, TAG, or triacylglyceride) is an ester derived from glycerol and three fatty acids. Triglycerides are the main constituents of body fat in humans and other animals, as well as vegetable fat. They are also present in the blood to enable the bidirectional transference of adipose fat and blood glucose from the liver, and are a major component of human skin oils (Wikipedia). De novo biosynthesis of triglycerides is also known as the phosphatidic acid pathway, and it is mainly associated with the liver and adipose tissue. All membrane-localized enzymes are coloured dark green in the image. First, dihydroxyacetone phosphate (or glycerone phosphate) from glycolysis is used by the cytosolic enzyme glycerol-3-phosphate dehydrogenase [NAD(+)] to synthesize sn-glycerol 3-phosphate. Second, the mitochondrial outer membrane enzyme glycerol-3-phosphate acyltransferase esterifies an acyl-group to the sn-1 position of sn-glycerol 3-phosphate to form 1-acyl-sn-glycerol 3-phosphate (lysophosphatidic acid or LPA). The next three steps are localized to the endoplasmic reticulum membrane. The enzyme 1-acyl-sn-glycerol-3-phosphate acyltransferase converts LPA into phosphatidic acid (1,2-diacyl-sn-glycerol 3-phosphate) by esterifying an acyl-group to the sn-2 position of the glycerol backbone. Next, magnesium-dependent phosphatidate phosphatase catalyzes the conversion of phosphatidic acid into diacylglycerol. Last, the enzyme diacylglycerol O-acyltransferase synthesizes triacylglycerol from diacylglycerol and a fatty acyl-CoA.

Reactions
1. NADH + Dihydroxyacetone phosphate + Hydrogen Ion => NAD + Glycerol 3-phosphate; enzyme: Glycerol-3-phosphate dehydrogenase [NAD(+)], cytoplasmic (GPD1)
2. Palmityl-CoA + Glycerol 3-phosphate => Coenzyme A + LPA(16:0/0:0); enzyme: Dihydroxyacetone phosphate acyltransferase (GNPAT)
3. Transport: LPA(16:0/0:0) [Mitochondrial Outer Membrane] => LPA(16:0/0:0) [Endoplasmic Reticulum Membrane]
4. LPA(16:0/0:0) + Palmitoleyl-CoA => Coenzyme A + PA(16:0/16:1(9Z)); enzyme: 1-acyl-sn-glycerol-3-phosphate acyltransferase alpha (AGPAT1)
5. Water + PA(16:0/16:1(9Z)) => DG(16:0/16:1(9Z)/0:0) + Phosphate; enzyme: Lipin 1 (LPIN1)
6. DG(16:0/16:1(9Z)/0:0) + Palmitoleyl-CoA => Coenzyme A + TG(16:0/16:1(9Z)/16:1(9Z))[iso3]; enzyme: Diacylglycerol O-acyltransferase 1 (DGAT1)

Linked pathways
Glycolysis via Dihydroxyacetone phosphate

Proteins
Glycerol-3-phosphate dehydrogenase [NAD(+)], cytoplasmic (GPD1, Q5EA88); Dihydroxyacetone phosphate acyltransferase (GNPAT, A4IF87); Lipin 1 (LPIN1, E1BPE8); Diacylglycerol O-acyltransferase 1 (DGAT1, Q8MK44); 1-acyl-sn-glycerol-3-phosphate acyltransferase alpha (AGPAT1, Q95JH2)

Metabolites
Coenzyme A; DG(16:0/16:1(9Z)/0:0); Dihydroxyacetone phosphate; Glycerol 3-phosphate; Hydrogen Ion; LPA(16:0/0:0); NAD; NADH; PA(16:0/16:1(9Z)); Palmitoleyl-CoA; Palmityl-CoA; Phosphate; TG(16:0/16:1(9Z)/16:1(9Z))[iso3]; Water

Pathway: De Novo Triacylglycerol Biosynthesis TG(16:0/16:1(9Z)/16:1(9Z)) (SMP0073897, PW074913)